2775506928_genes (wtscott31/megasphaera-mjr8396c-gem): formaldehyde assimilation II (assimilatory RuMP Cycle)
Organism: Megasphaera sp. MJR8396C
32 reactions and 5 genes.

reaction | equation | compartment | EC | gene rule | PMID
ATP:D-fructose-6-phosphate 1-phosphotransferase | ATP + D-fructose-6-phosphate -> H+ + ADP + D-fructose-1,6-bisphosphate | cytosol | 2.7.1.11 | 2776382220 | -
D-fructose-1,6-bisphosphate D-glyceraldehyde-3-phosphate-lyase (glycerone-phosphate-forming) | D-fructose-1,6-bisphosphate <-> Glyceraldehyde3-phosphate + Glycerone-phosphate | cytosol | 4.1.2.13 | 2776382241 or 2776382629 | -
Sedoheptulose 1,7-bisphosphate D-glyceraldehyde-3-phosphate-lyase | Sedoheptulose 1,7-bisphosphate <-> Glycerone-phosphate + D-Erythrose4-phosphate | cytosol | 4.1.2.13 | 2776382241 or 2776382629 | -
D-Fructose 1-phosphate D-glyceraldehyde-3-phosphate-lyase | D-fructose-1-phosphate <-> Glycerone-phosphate + D-Glyceraldehyde | cytosol | 4.1.2.13 | 2776382241 or 2776382629 | -
beta-D-fructose-1,6-bisphosphate D-glyceraldehyde-3-phosphate-lyase (glycerone-phosphate-forming) | 1,6-di-O-phosphonato-beta-D-fructofuranose <-> Glyceraldehyde3-phosphate + Glycerone-phosphate | cytosol | 4.1.2.13 | 2776382241 or 2776382629 | -
D-Fructose 6-phosphate:D-glyceraldehyde-3-phosphate glycolaldehyde transferase | D-fructose-6-phosphate + Glyceraldehyde3-phosphate <-> D-Xylulose5-phosphate + D-Erythrose4-phosphate | cytosol | 2.2.1.1 | 2776382390 | -
D-Ribulose-5-phosphate 3-epimerase | D-Ribulose5-phosphate <-> D-Xylulose5-phosphate | cytosol | 5.1.3.1 | 2776383164 | -
Sedoheptulose-7-phosphate:D-glyceraldehyde-3-phosphate glycolaldehyde transferase | Glyceraldehyde3-phosphate + Sedoheptulose7-phosphate <-> ribose-5-phosphate + D-Xylulose5-phosphate | cytosol | 2.2.1.1 | 2776382390 | -
D-ribose-5-phosphate aldose-ketose-isomerase | ribose-5-phosphate <-> D-Ribulose5-phosphate | cytosol | 5.3.1.6 | - | -
D-ribose-5-phosphate aldose-ketose-isomerase | alpha-D-Ribose 5-phosphate <-> D-Ribulose5-phosphate | cytosol | 5.3.1.6 | - | -
sedoheptulose-7-phosphate:D-glyceraldehyde-3-phosphate glycolaldehydetransferase | ribose-5-phosphate + Aminofructose 6-phosphate <-> Sedoheptulose7-phosphate + Iminoerythrose 4-phosphate | cytosol | 2.2.1.1 | 2776382390 | -
ATP:Sedoheptulose 7-phosphate 1-phosphotransferase | ATP + Sedoheptulose7-phosphate -> H+ + ADP + Sedoheptulose 1,7-bisphosphate | cytosol | 2.7.1.11 | 2776382220 | -
CTP:Sedoheptulose 7-phosphate 1-phosphotransferase | CTP + Sedoheptulose7-phosphate -> H+ + CDP + Sedoheptulose 1,7-bisphosphate | cytosol | 2.7.1.11 | 2776382220 | -
UTP:Sedoheptulose 7-phosphate 1-phosphotransferase | UTP + Sedoheptulose7-phosphate -> H+ + UDP + Sedoheptulose 1,7-bisphosphate | cytosol | 2.7.1.11 | 2776382220 | -
ITP:Sedoheptulose 7-phosphate 1-phosphotransferase | ITP + Sedoheptulose7-phosphate -> H+ + IDP + Sedoheptulose 1,7-bisphosphate | cytosol | 2.7.1.11 | 2776382220 | -
D-Sedoheptulose-7-phosphate:thiamin diphosphate glycolaldehydetransferase | TPP + Sedoheptulose7-phosphate <-> ribose-5-phosphate + 2-(1,2-Dihydroxyethyl)-TPP | cytosol | 2.2.1.1 | 2776382390 | -
D-xylulose-5-phosphate:thiamin diphosphate glycolaldehydetransferase | TPP + D-Xylulose5-phosphate <-> Glyceraldehyde3-phosphate + 2-(1,2-Dihydroxyethyl)-TPP | cytosol | 2.2.1.1 | 2776382390 | -
Sedoheptulose-7-phosphate:D-glyceraldehyde-3-phosphate glycolaldehyde transferase | Glyceraldehyde3-phosphate + Sedoheptulose7-phosphate <-> D-Xylulose5-phosphate + alpha-D-Ribose 5-phosphate | cytosol | 2.2.1.1 | 2776382390 | -
beta-D-Fructose 6-phosphate:D-glyceraldehyde-3-phosphate glycolaldehyde transferase | Glyceraldehyde3-phosphate + 6-O-phosphonato-beta-D-fructofuranose <-> D-Xylulose5-phosphate + D-Erythrose4-phosphate | cytosol | 2.2.1.1 | 2776382390 | -
sedoheptulose-7-phosphate:D-glyceraldehyde-3-phosphate glycolaldehydetransferase | Aminofructose 6-phosphate + alpha-D-Ribose 5-phosphate <-> Sedoheptulose7-phosphate + Iminoerythrose 4-phosphate | cytosol | 2.2.1.1 | 2776382390 | -
D-Sedoheptulose-7-phosphate:thiamin diphosphate glycolaldehydetransferase | TPP + Sedoheptulose7-phosphate <-> 2-(1,2-Dihydroxyethyl)-TPP + alpha-D-Ribose 5-phosphate | cytosol | 2.2.1.1 | 2776382390 | -
CTP:D-fructose-6-phosphate 1-phosphotransferase | CTP + D-fructose-6-phosphate -> H+ + CDP + D-fructose-1,6-bisphosphate | cytosol | 2.7.1.11 | 2776382220 | -
UTP:D-fructose-6-phosphate 1-phosphotransferase | UTP + D-fructose-6-phosphate -> H+ + UDP + D-fructose-1,6-bisphosphate | cytosol | 2.7.1.11 | 2776382220 | -
ITP:D-fructose-6-phosphate 1-phosphotransferase | ITP + D-fructose-6-phosphate -> H+ + IDP + D-fructose-1,6-bisphosphate | cytosol | 2.7.1.11 | 2776382220 | -
ATP:D-tagatose-6-phosphate 1-phosphotransferase | ATP + D-Tagatose 6-phosphate -> H+ + ADP + D-Tagatose 1,6-biphosphate | cytosol | 2.7.1.11 | 2776382220 | -
CTP:D-Tagatose 6-phosphate 1-phosphotransferase | CTP + D-Tagatose 6-phosphate -> H+ + CDP + D-Tagatose 1,6-biphosphate | cytosol | 2.7.1.11 | 2776382220 | -
UTP:D-Tagatose 6-phosphate 1-phosphotransferase | UTP + D-Tagatose 6-phosphate -> H+ + UDP + D-Tagatose 1,6-biphosphate | cytosol | 2.7.1.11 | 2776382220 | -
ITP:D-Tagatose 6-phosphate 1-phosphotransferase | ITP + D-Tagatose 6-phosphate -> H+ + IDP + D-Tagatose 1,6-biphosphate | cytosol | 2.7.1.11 | 2776382220 | -
CTP:D-fructose-6-phosphate 1-phosphotransferase | CTP + 6-O-phosphonato-beta-D-fructofuranose -> H+ + CDP + 1,6-di-O-phosphonato-beta-D-fructofuranose | cytosol | 2.7.1.11 | 2776382220 | -
UTP:D-fructose-6-phosphate 1-phosphotransferase | UTP + 6-O-phosphonato-beta-D-fructofuranose -> H+ + UDP + 1,6-di-O-phosphonato-beta-D-fructofuranose | cytosol | 2.7.1.11 | 2776382220 | -
ITP:D-fructose-6-phosphate 1-phosphotransferase | ITP + 6-O-phosphonato-beta-D-fructofuranose -> H+ + IDP + 1,6-di-O-phosphonato-beta-D-fructofuranose | cytosol | 2.7.1.11 | 2776382220 | -
ATP:D-fructose-6-phosphate 1-phosphotransferase | ATP + 6-O-phosphonato-beta-D-fructofuranose -> H+ + ADP + 1,6-di-O-phosphonato-beta-D-fructofuranose | cytosol | 2.7.1.11 | 2776382220 | -